GCF_964239495.1 (pascalaldo/bigg_models_data): Starch and sucrose metabolism
Organism: an organism or community that the file does not name
9 reactions and 11 genes.
The model file names no subsystems; reactions are grouped by the subsystem or pathway that their identifiers have in BiGG, VMH, KEGG or MetaCyc, so a group may be only a fragment of its pathway.

1. 6PHBG_2
   Cellobiose 6 phosphate C12H21O14P + H2O => D-Glucose 6-phosphate + D-Glucose + 2 H+  (cytosol)
   Genes: CLOINNGCF_964239495_11480 or CLOINNGCF_964239495_12365 or CLOINNGCF_964239495_13835 or CLOINNGCF_964239495_15390

2. Beta-fructofuranosidase
   H2O + Alpha,alpha'-Trehalose 6-phosphate <=> D-Fructose + D-Glucose 6-phosphate  (cytosol)
   Genes: CLOINNGCF_964239495_03165

3. Maltose 6  phosphate glucosidase, EC 3.2.1.122
   H2O + Maltose 6'-phosphate <=> D-Glucose 6-phosphate + D-Glucose  (cytosol)
   Genes: CLOINNGCF_964239495_03165 or CLOINNGCF_964239495_12365

4. Beta-glucosidase, EC 3.2.1.21, 3.2.1.74
   Cellobiose + H2O <=> 2 D-Glucose  (cytosol)
   Genes: CLOINNGCF_964239495_03525

5. Beta-glucoside kinase
   ATP + Cellobiose + H2O => ADP + D-Glucose 6-phosphate + D-Glucose + H+  (cytosol)
   Genes: CLOINNGCF_964239495_05060

6. FFSD_2
   H2O + Sucrose 6-phosphate => Beta-D-fructose + D-Glucose 6-phosphate  (cytosol)
   Genes: CLOINNGCF_964239495_18235

7. Alpha glucosidase, EC 3.2.1.20
   H2O + Maltose => 2 D-Glucose  (cytosol)
   Genes: CLOINNGCF_964239495_08865

8. MNXR86162
   Maltose + Phosphate => H2O + Maltose 6'-phosphate  (cytosol)
   Genes: CLOINNGCF_964239495_08860

9. PGMT_2
   Beta D Glucose 1 phosphate => D-Glucose 6-phosphate  (cytosol)
   Genes: CLOINNGCF_964239495_11075